One subsystem of Holdemania_0 (cgj-tang/MAMBO_MCMC_run), a genome-scale metabolic model of an organism or community that the file does not name: 3 reactions and 4 genes.
The model file names no subsystems; reactions are grouped by the subsystem or pathway that their identifiers have in BiGG, VMH, KEGG or MetaCyc, so a group may be only a fragment of its pathway.

reaction | equation | compartment | EC | gene rule | PMID
Glycerol:NAD+ oxidoreductase | NAD + Glycerol ⇌ NADH + H+ + Glycerone | cytosol_0 | 1.1.1.6 | kb|g.2177.peg.326 | -
Glycerol:NAD+ oxidoreductase | NAD + Glycerol ⇌ NADH + H+ + D-Glyceraldehyde | cytosol_0 | 1.1.1.-, 1.1.1.1, 1.1.1.21 | (kb|g.2177.peg.1931) or (kb|g.2177.peg.2824) | -
ATP:glycerol 3-phosphotransferase | ATP + Glycerol ⇌ ADP + Glycerol-3-phosphate | cytosol_0 | 2.7.1.30 | kb|g.2177.peg.1706 | -

Subsystem: Glycerolipid metabolism